Tyrosine, Tryptophan, and Phenylalanine Metabolism in Escherichia coli (genome 562.33466)
Subsystem of BiGGr 562_33466, a genome-scale metabolic model of Escherichia coli (genome 562.33466). It holds 24 reactions and 24 genes.
The model file names no subsystems; reactions are grouped by the subsystem or pathway that their identifiers have in BiGG, VMH, KEGG or MetaCyc, so a group may be only a fragment of its pathway.

- D-erythrose 4-phosphate(2-) + H2O + phosphonatoenolpyruvate => 7-phospho-2-dehydro-3-deoxy-D-arabino-heptonate + phosphate in the cytosol. 3-deoxy-D-arabino-heptulosonate 7-phosphate synthetase (EC 2.5.1.54), encoded by DIPFPMMO_00685 or DIPFPMMO_03372 or DIPFPMMO_04321.
- 7-phospho-2-dehydro-3-deoxy-D-arabino-heptonate => 3-dehydroquinate + phosphate in the cytosol. 3-dehydroquinate synthase (EC 4.2.3.4), encoded by DIPFPMMO_01494.
- 3-dehydroquinate => 3-dehydroshikimate + H2O in the cytosol. 3-dehydroquinate dehydratase, irreversible (EC 4.2.1.10), encoded by DIPFPMMO_04310.
- 3-dehydroshikimate + hydron + NADPH(4-) <=> NADP(3-) + shikimate in the cytosol. shikimate dehydrogenase (EC 1.1.1.25, 1.1.1.282), encoded by DIPFPMMO_01399 or DIPFPMMO_04309.
- NADP(3-) + (-)-quinic acid => 3-dehydroquinate + 2 hydron + NADPH(4-) in the cytosol. Quinate dehydrogenase (NADP), encoded by DIPFPMMO_04309.
- 1-(2-carboxylatophenylamino)-1-deoxy-D-ribulose 5-phosphate(3-) + hydron => (1S,2R)-1-C-(indol-3-yl)glycerol 3-phosphate(2-) + CO2 + H2O in the cytosol. indole-3-glycerol-phosphate synthase (EC 4.1.1.48), encoded by DIPFPMMO_03923.
- (1S,2R)-1-C-(indol-3-yl)glycerol 3-phosphate(2-) => glyceraldehyde 3-phosphate(2-) + 3H-indole in the cytosol. tryptophan synthase (indoleglycerol phosphate) (EC 4.1.2.8, 4.2.1.20), encoded by DIPFPMMO_03921 and DIPFPMMO_03922.
- H2O + L-tryptophan zwitterion <=> 3H-indole + ammonium + pyruvate in the cytosol. Tryptophanase (L-tryptophan) (EC 4.1.99.1), encoded by DIPFPMMO_01852.
- 3H-indole + L-serine => H2O + L-tryptophan zwitterion in the cytosol. tryptophan synthase (indole) (EC 4.2.1.122, 4.2.1.20), encoded by DIPFPMMO_03921 and DIPFPMMO_03922.
- (1S,2R)-1-C-(indol-3-yl)glycerol 3-phosphate(2-) + L-serine => glyceraldehyde 3-phosphate(2-) + H2O + L-tryptophan zwitterion in the cytosol. tryptophan synthase (indoleglycerol phosphate) (EC 4.2.1.20), encoded by DIPFPMMO_03921 and DIPFPMMO_03922.
- hydron + prephenate(2-) => CO2 + H2O + keto-phenylpyruvate in the cytosol. prephenate dehydratase (EC 4.2.1.51, 4.2.1.91), encoded by DIPFPMMO_00683.
- 2-oxoglutarate(2-) + L-phenylalanine zwitterion <=> L-glutamate(1-) + keto-phenylpyruvate in the cytosol. phenylalanine transaminase (EC 2.6.1.1, 2.6.1.5, 2.6.1.57), encoded by DIPFPMMO_02221 or DIPFPMMO_03552 or DIPFPMMO_01917.
- 2-oxoglutarate(2-) + L-tyrosine <=> 3-(4-hydroxyphenyl)pyruvate + L-glutamate(1-) in the cytosol. tyrosine transaminase (EC 2.6.1.1, 2.6.1.5, 2.6.1.57), encoded by DIPFPMMO_02221 or DIPFPMMO_03552 or DIPFPMMO_01917.
- ATP(4-) + shikimate => ADP(3-) + hydron + 3-phosphonatoshikimate(3-) in the cytosol. shikimate kinase (EC 2.7.1.71), encoded by DIPFPMMO_01495 or DIPFPMMO_02954.
- phosphonatoenolpyruvate + 3-phosphonatoshikimate(3-) <=> 5-O-(1-carboxylatovinyl)-3-phosphonatoshikimate + phosphate in the cytosol. 3-phosphoshikimate 1-carboxyvinyltransferase (EC 2.5.1.19), encoded by DIPFPMMO_03531.
- 5-O-(1-carboxylatovinyl)-3-phosphonatoshikimate => chorismate(2-) + phosphate in the cytosol. chorismate synthase (EC 4.2.3.5), encoded by DIPFPMMO_00427.
- chorismate(2-) + L-glutamine => anthranilate + L-glutamate(1-) + hydron + pyruvate in the cytosol. anthranilate synthase (EC 4.1.3.27), encoded by DIPFPMMO_03924 and DIPFPMMO_03925.
- anthranilate + 5-O-phosphonato-alpha-D-ribofuranosyl diphosphate(5-) => diphosphate(3-) + N-(5-phosphonato-beta-D-ribosyl)anthranilate in the cytosol. anthranilate phosphoribosyltransferase (EC 2.4.2.18), encoded by DIPFPMMO_03924.
- N-(5-phosphonato-beta-D-ribosyl)anthranilate => 1-(2-carboxylatophenylamino)-1-deoxy-D-ribulose 5-phosphate(3-) in the cytosol. phosphoribosylanthranilate isomerase (irreversible) (EC 5.3.1.24), encoded by DIPFPMMO_03923.
- acetyl-CoA(4-) + anthranilate => N-acetylanthranilate + coenzyme A(4-) in the cytosol. acetyl-CoA:anthranilate acetyltransferase, encoded by DIPFPMMO_04094.
- chorismate(2-) => prephenate(2-) in the cytosol. chorismate mutase (EC 5.4.99.5), encoded by DIPFPMMO_00683 or DIPFPMMO_00684.
- NAD(1-) + prephenate(2-) => 3-(4-hydroxyphenyl)pyruvate + CO2 + NADH(2-) in the cytosol. prephenate dehydrogenase (EC 1.3.1.12), encoded by DIPFPMMO_00684.
- H2O + O(4)-phosphonatotyrosine(2-) => phosphate + L-tyrosine in the periplasm. phospho-L-tyrosine phosphatase (periplasmic), encoded by DIPFPMMO_02222.
- NAD(1-) + (-)-quinic acid => 3-dehydroquinate + 2 hydron + NADH(2-) in the cytosol. Quinate dehydrogenase (EC 1.1.1.24, 1.1.1.282), encoded by DIPFPMMO_04309.

Genes: DIPFPMMO_01399, DIPFPMMO_04309, DIPFPMMO_01852, DIPFPMMO_03921, DIPFPMMO_03922, DIPFPMMO_03531, DIPFPMMO_03924, DIPFPMMO_03925, DIPFPMMO_00683, DIPFPMMO_00684, DIPFPMMO_00427, DIPFPMMO_03923, DIPFPMMO_04310, DIPFPMMO_00685, DIPFPMMO_03372, DIPFPMMO_04321, DIPFPMMO_02221, DIPFPMMO_03552, DIPFPMMO_01917, DIPFPMMO_04094, DIPFPMMO_02222, DIPFPMMO_01495, DIPFPMMO_02954, DIPFPMMO_01494